1352.8996 (emmamglass/PATHGENN): Fructose and mannose metabolism
Organism: Enterococcus faecium
17 reactions and 66 genes.
The model file names no subsystems; reactions are grouped by the subsystem or pathway that their identifiers have in BiGG, VMH, KEGG or MetaCyc, so a group may be only a fragment of its pathway.
Identifiers like efu:HMPREF0351_10289 are KEGG genes, often of other species, which seem to stand in for this genome's matching genes.

1. Protein-N(pai)-phosphohistidine:sugar N(pai)-phosphotransferase, EC 2.7.1.69
   beta-D-Mannose + Protein N-pros-phosphohistidine <=> D-mannose-6-phosphate + Protein histidine  (cytosol)
   Genes: efu:HMPREF0351_10289 or ssb:SSUBM407_0391 or lga:LGAS_0517 or ljo:LJ_0742 or efc:EFAU004_01495 or lalw:BTM29_03550 or eft:M395_04450 or efu:HMPREF0351_11795 or bcl:ABC4073 or lpk:LACPI_1487 or efc:EFAU004_00679 or efc:EFAU004_00744 or efu:HMPREF0351_10288 or efc:EFAU004_00746 or efc:EFAU004_01943 or efa:EF3139 or lpq:AF91_15385 or efc:EFAU004_01830 or efc:EFAU004_01832 or efc:EFAU004_00745 or efc:EFAU004_00680 or efc:EFAU004_01498 or bcir:C2I06_15495 or efl:EF62_0926 or efu:HMPREF0351_10703 or efc:EFAU004_00743 or eav:EH197_13630 or lzh:D1B17_12095 or efa:EF3138 or efc:EFAU004_01944

2. D-Mannose 6-phosphate 1,6-phosphomutase, EC 5.4.2.8
   D-Mannose1-phosphate <=> D-mannose-6-phosphate  (cytosol)
   Genes: efn:DENG_00706

3. D-mannose-6-phosphate aldose-ketose-isomerase, EC 5.3.1.8
   D-mannose-6-phosphate <=> 6-O-phosphonato-beta-D-fructofuranose  (cytosol)
   Genes: efc:EFAU004_02323

4. ATP:D-fructose 6-phosphotransferase, EC 2.7.1.1, 2.7.1.4
   ATP + D-Fructose <=> 6-O-phosphonato-beta-D-fructofuranose + ADP + H+  (cytosol)
   Genes: efc:EFAU004_02555 or efu:HMPREF0351_10292 or efc:EFAU004_01835 or efc:EFAU004_00683

5. D-Mannitol-1-Phosphate:Nad+ 5-Oxidoreductase, EC 1.1.1.140
   NAD + D-mannitol-1-phosphate <=> NADH + H+ + 6-O-phosphonato-beta-D-fructofuranose  (cytosol)
   Genes: efc:EFAU004_02315

6. Protein-N(pai)-phosphohistidine:sugar N(pai)-phosphotransferase, EC 2.7.1.69
   D-Mannitol + Protein N-pros-phosphohistidine <=> 1-O-phosphonato-D-mannitol + Protein histidine  (cytosol)
   Genes: dat:HRM2_08670 or efc:EFAU004_02320 or efc:EFAU004_02316 or efc:EFAU004_02317 or efu:HMPREF0351_12315

7. Protein-N(pai)-phosphohistidine:sugar N(pai)-phosphotransferase, EC 2.7.1.69
   Sorbitol + Protein N-pros-phosphohistidine <=> D-mannitol-1-phosphate + Protein histidine  (cytosol)
   Genes: efc:EFAU004_01520 or efc:EFAU004_01517 or efc:EFAU004_02332 or efc:EFAU004_01519

8. D-sorbitol-6-phosphate:NAD 2-oxidoreductase, EC 1.1.1.140
   NAD + D-mannitol-1-phosphate <=> NADH + H+ + D-fructose-6-phosphate  (cytosol)
   Genes: efc:EFAU004_01523

9. Protein-N(pai)-phosphohistidine:sugar N(pai)-phosphotransferase, EC 2.7.1.69
   D-Fructose + Protein N-pros-phosphohistidine <=> D-fructose-1-phosphate + Protein histidine  (cytosol)
   Genes: efc:EFAU004_00700 or efc:EFAU004_00699 or efc:EFAU004_01658 or eav:EH197_06310 or efc:EFAU004_01952 or efc:EFAU004_01951 or vbs:EGM51_02245

10. D-Fructose 1-phosphate D-glyceraldehyde-3-phosphate-lyase, EC 4.1.2.13
   D-fructose-1-phosphate <=> D-Glyceraldehyde + Glycerone-phosphate  (cytosol)
   Genes: efc:EFAU004_00695 or efc:EFAU004_00358 or efc:EFAU004_00701

11. L-Rhamnulose-1-phosphate lactaldehyde-lyase, EC 4.1.2.19
   L-Rhamnulose 1-phosphate <=> Glycerone-phosphate + L-Lactaldehyde  (cytosol)
   Genes: efc:EFAU004_00249

12. L-Fuculose-1-Phosphate Lactaldehyde-Lyase, EC 4.1.2.17
   L-Fuculose1-phosphate <=> Glycerone-phosphate + L-Lactaldehyde  (cytosol)
   Genes: efc:EFAU004_01255

13. Fructose-1-Phosphate Kinase, EC 2.7.1.56
   ATP + D-fructose-1-phosphate <=> ADP + H+ + D-fructose-1,6-bisphosphate  (cytosol)
   Genes: efc:EFAU004_01659 or efc:EFAU004_01953

14. beta-D-Fructan fructohydrolase, EC 3.2.1.80
   Levan + H2O <=> D-Fructose  (cytosol)
   Genes: lpap:LBPC_0342 or marf:CJ739_2575

15. L-Rhamnose ketol-isomerase, EC 5.3.1.14
   alpha-L-Rhamnose <=> L-Rhamnulose  (cytosol)
   Genes: efc:EFAU004_00248

16. ATP:L-rhamnulose 1-phosphotransferase, EC 2.7.1.5
   ATP + L-Rhamnulose <=> L-Rhamnulose 1-phosphate + ADP + H+  (cytosol)
   Genes: efc:EFAU004_00247

17. Mannose-1-Phosphate Guanylyltransferase, EC 2.7.7.13
   GTP + D-Mannose1-phosphate => GDP-mannose + PPi  (cytosol)
   Genes: ful:C4N20_04100

Genes: efu:HMPREF0351_10289, ssb:SSUBM407_0391, lga:LGAS_0517, ljo:LJ_0742, efc:EFAU004_01495, lalw:BTM29_03550, eft:M395_04450, efu:HMPREF0351_11795, bcl:ABC4073, lpk:LACPI_1487, efc:EFAU004_00679, efc:EFAU004_00744, efu:HMPREF0351_10288, efc:EFAU004_00746, efc:EFAU004_01943, efa:EF3139, lpq:AF91_15385, efc:EFAU004_01830, efc:EFAU004_01832, efc:EFAU004_00745, efc:EFAU004_00680, efc:EFAU004_01498, bcir:C2I06_15495, efl:EF62_0926, efu:HMPREF0351_10703, efc:EFAU004_00743, eav:EH197_13630, lzh:D1B17_12095, efa:EF3138, efc:EFAU004_01944, dat:HRM2_08670, efc:EFAU004_02320, efc:EFAU004_02316, efc:EFAU004_02317, efu:HMPREF0351_12315, efc:EFAU004_01520, efc:EFAU004_01517, efc:EFAU004_02332, efc:EFAU004_01519, efc:EFAU004_02555, efu:HMPREF0351_10292, efc:EFAU004_01835, efc:EFAU004_00683, lpap:LBPC_0342, marf:CJ739_2575, efc:EFAU004_00700, efc:EFAU004_00699, efc:EFAU004_01658, eav:EH197_06310, efc:EFAU004_01952, efc:EFAU004_01951, vbs:EGM51_02245, efc:EFAU004_00695, efc:EFAU004_00358, efc:EFAU004_00701, efc:EFAU004_01659, efc:EFAU004_01953, efn:DENG_00706, efc:EFAU004_00248, ful:C4N20_04100, efc:EFAU004_02323, efc:EFAU004_00247, efc:EFAU004_00249, efc:EFAU004_01255, efc:EFAU004_02315, efc:EFAU004_01523